A KEGG organism pathway
Organism: Neoundibacterium piscinae (Prokaryotes > Bacteria > Betaproteobacteria > Neoundibacterium) (part 2 of 6)
Genes are placed on KEGG's reference pathway by orthology. The organism may not use every step.

Reaction sequence 9:
(9) 3-Demethylubiquinol <=> Ubiquinol. S-Adenosyl-L-methionine + 3-Demethylubiquinol <=> S-Adenosyl-L-homocysteine + Ubiquinol (R12657, EC 2.1.1.64). Catalysed by 2-polyprenyl-6-hydroxyphenyl methylase / 3-demethylubiquinone-9 3-methyltransferase: ubiG.

Reaction sequence 10:
(1) GTP <=> Formamidopyrimidine nucleoside triphosphate. Reaction R00428 (EJG51_010020), as in step 1 of reaction sequence 3.
(2) Formamidopyrimidine nucleoside triphosphate <=> 2,5-Diaminopyrimidine nucleoside triphosphate. Reaction R05046 (EJG51_010020), as in step 2 of reaction sequence 3.
(3) 2,5-Diaminopyrimidine nucleoside triphosphate <=> 2,5-Diamino-6-(5'-triphosphoryl-3',4'-trihydroxy-2'-oxopentyl)-amino-4-oxopyrimidine. Reaction R05048 (EJG51_010020), as in step 3 of reaction sequence 3.
(4) 2,5-Diamino-6-(5'-triphosphoryl-3',4'-trihydroxy-2'-oxopentyl)-amino-4-oxopyrimidine <=> 7,8-Dihydroneopterin 3'-triphosphate. Reaction R04639 (EJG51_010020), as in step 4 of reaction sequence 3.
(5) 7,8-Dihydroneopterin 3'-triphosphate <=> 6-Carboxy-5,6,7,8-tetrahydropterin. 7,8-Dihydroneopterin 3'-triphosphate + H2O <=> 6-Carboxy-5,6,7,8-tetrahydropterin + Acetaldehyde + Triphosphate (R09959, EC 4.1.2.50). Catalysed by 6-pyruvoyltetrahydropterin/6-carboxytetrahydropterin synthase: queD (EJG51_001905).
(6) 6-Carboxy-5,6,7,8-tetrahydropterin <=> 7-Carboxy-7-carbaguanine. 6-Carboxy-5,6,7,8-tetrahydropterin <=> 7-Carboxy-7-carbaguanine + Ammonia (R10002, EC 4.3.99.3). Catalysed by 7-carboxy-7-deazaguanine synthase: queE (EJG51_001900).
(7) 7-Carboxy-7-carbaguanine <=> 7-Cyano-7-carbaguanine. 2 ATP + Ammonia + 7-Carboxy-7-carbaguanine <=> 2 AMP + 2 Diphosphate + 7-Cyano-7-carbaguanine (R09978, EC 6.3.4.20). Catalysed by 7-cyano-7-deazaguanine synthase: queC (EJG51_014330).
(8) 7-Cyano-7-carbaguanine <=> 7-Aminomethyl-7-carbaguanine. 7-Aminomethyl-7-carbaguanine + 2 NADP+ <=> 7-Cyano-7-carbaguanine + 2 NADPH + 2 H+ (R07605, EC 1.7.1.13). Catalysed by 7-cyano-7-deazaguanine reductase: queF (EJG51_015045).

Reaction sequence 11:
(1) Oxaloacetate + Propanoyl-CoA <=> 2-Methylcitrate. 2-Methylcitrate + CoA <=> Propanoyl-CoA + Oxaloacetate + H2O (R00931, EC 2.3.3.5). Catalysed by 2-methylcitrate synthase: prpC.
(2) 2-Methylcitrate <=> 2-Methyl-trans-aconitate. 2-Methylcitrate <=> 2-Methyl-trans-aconitate + H2O (R11263, EC 4.2.1.117). Catalysed by 2-methylcitrate dehydratase (2-methyl-trans-aconitate forming): acnD (EJG51_007025).
(3) 2-Methyl-trans-aconitate <=> (Z)-But-2-ene-1,2,3-tricarboxylate (R11264, EC 5.3.3.-). Catalysed by 2-methylaconitate isomerase: prpF (EJG51_007020).
(4) (Z)-But-2-ene-1,2,3-tricarboxylate <=> (2S,3R)-3-Hydroxybutane-1,2,3-tricarboxylate. (2S,3R)-3-Hydroxybutane-1,2,3-tricarboxylate <=> (Z)-But-2-ene-1,2,3-tricarboxylate + H2O (R04425, EC 4.2.1.99). Catalysed by aconitate hydratase 2 / 2-methylisocitrate dehydratase: acnB.
(5) (2S,3R)-3-Hydroxybutane-1,2,3-tricarboxylate <=> Succinate. (2S,3R)-3-Hydroxybutane-1,2,3-tricarboxylate <=> Pyruvate + Succinate (R00409, EC 4.1.3.30). Catalysed by isocitrate/methylisocitrate lyase: aceA (EJG51_001345), EJG51_010930; methylisocitrate lyase: prpB (EJG51_007035).
(6) Succinate <=> Fumarate. Reaction R02164 (EJG51_001795, EJG51_001800, sdhC, sdhD), as in step 8 of reaction sequence 4.
(7) Fumarate <=> (S)-Malate. Reaction R01082 (EJG51_005795), as in step 9 of reaction sequence 4.
(8) (S)-Malate <=> Oxaloacetate. Reaction R00342 (EJG51_001775), as in step 10 of reaction sequence 4.

Reaction sequence 12:
(1) D-Fructose 6-phosphate <=> D-Glucosamine 6-phosphate. L-Glutamine + D-Fructose 6-phosphate <=> L-Glutamate + D-Glucosamine 6-phosphate (R00768, EC 2.6.1.16). Catalysed by glutamine---fructose-6-phosphate transaminase (isomerizing): glmS (EJG51_013525), EJG51_017845.
(2) D-Glucosamine 6-phosphate <=> alpha-D-Glucosamine 1-phosphate. alpha-D-Glucosamine 1-phosphate <=> D-Glucosamine 6-phosphate (R02060, EC 5.4.2.10). Catalysed by phosphoglucosamine mutase: glmM (EJG51_002655).
(3) alpha-D-Glucosamine 1-phosphate <=> N-Acetyl-alpha-D-glucosamine 1-phosphate. Acetyl-CoA + alpha-D-Glucosamine 1-phosphate <=> CoA + N-Acetyl-alpha-D-glucosamine 1-phosphate (R05332, EC 2.3.1.157). Catalysed by bifunctional UDP-N-acetylglucosamine pyrophosphorylase / glucosamine-1-phosphate N-acetyltransferase: glmU (EJG51_010670).
(4) N-Acetyl-alpha-D-glucosamine 1-phosphate <=> UDP-N-acetyl-alpha-D-glucosamine. UTP + N-Acetyl-alpha-D-glucosamine 1-phosphate <=> Diphosphate + UDP-N-acetyl-alpha-D-glucosamine (R00416, EC 2.7.7.23). Catalysed by bifunctional UDP-N-acetylglucosamine pyrophosphorylase / glucosamine-1-phosphate N-acetyltransferase: glmU.
(5) UDP-N-acetyl-alpha-D-glucosamine <=> UDP-N-acetyl-3-(1-carboxyvinyl)-D-glucosamine. Phosphoenolpyruvate + UDP-N-acetyl-alpha-D-glucosamine <=> UDP-N-acetyl-3-(1-carboxyvinyl)-D-glucosamine + Orthophosphate (R00660, EC 2.5.1.7). Catalysed by UDP-N-acetylglucosamine 1-carboxyvinyltransferase: murA (EJG51_014690).
(6) UDP-N-acetyl-3-(1-carboxyvinyl)-D-glucosamine <=> UDP-N-acetylmuramate. UDP-N-acetylmuramate + NAD+ <=> UDP-N-acetyl-3-(1-carboxyvinyl)-D-glucosamine + NADH + H+ (R03191, EC 1.3.1.98). Catalysed by UDP-N-acetylmuramate dehydrogenase: murB (EJG51_018825). Alternatively: UDP-N-acetylmuramate + NADP+ <=> UDP-N-acetyl-3-(1-carboxyvinyl)-D-glucosamine + NADPH + H+ (R03192, EC 1.3.1.98). Catalysed by UDP-N-acetylmuramate dehydrogenase: murB.

Reaction sequence 13:
(1) Chorismate <=> Anthranilate. Chorismate + Ammonia <=> Anthranilate + Pyruvate + H2O (R00985, EC 4.1.3.27). Catalysed by anthranilate synthase component I: EJG51_014945; anthranilate synthase component II: EJG51_014940. Alternatively: Chorismate + L-Glutamine <=> Anthranilate + Pyruvate + L-Glutamate (R00986, EC 4.1.3.27). Catalysed by anthranilate synthase component I: EJG51_014945; anthranilate synthase component II: EJG51_014940.
(2) Anthranilate <=> N-(5-Phospho-D-ribosyl)anthranilate. N-(5-Phospho-D-ribosyl)anthranilate + Diphosphate <=> Anthranilate + 5-Phospho-alpha-D-ribose 1-diphosphate (R01073, EC 2.4.2.18). Catalysed by anthranilate phosphoribosyltransferase: trpD (EJG51_014935).
(3) N-(5-Phospho-D-ribosyl)anthranilate <=> 1-(2-Carboxyphenylamino)-1-deoxy-D-ribulose 5-phosphate (R03509, EC 5.3.1.24). Catalysed by phosphoribosylanthranilate isomerase: EJG51_001350.
(4) 1-(2-Carboxyphenylamino)-1-deoxy-D-ribulose 5-phosphate <=> Indoleglycerol phosphate. 1-(2-Carboxyphenylamino)-1-deoxy-D-ribulose 5-phosphate <=> Indoleglycerol phosphate + CO2 + H2O (R03508, EC 4.1.1.48). Catalysed by indole-3-glycerol phosphate synthase: trpC (EJG51_014930).
(5) Indoleglycerol phosphate <=> L-Tryptophan. L-Serine + Indoleglycerol phosphate <=> L-Tryptophan + D-Glyceraldehyde 3-phosphate + H2O (R02722, EC 4.2.1.20). Catalysed by tryptophan synthase alpha chain: EJG51_001360; tryptophan synthase beta chain: trpB (EJG51_001355).

Reaction sequence 14:
(1) Uracil <=> 5,6-Dihydrouracil. 5,6-Dihydrouracil + NAD+ <=> Uracil + NADH + H+ (R00977, EC 1.3.1.1). Catalysed by dihydropyrimidine dehydrogenase (NAD+) subunit PreT: EJG51_008850; dihydropyrimidine dehydrogenase (NAD+) subunit PreA: preA (EJG51_008855).
(2) 5,6-Dihydrouracil <=> 3-Ureidopropionate. 5,6-Dihydrouracil + H2O <=> 3-Ureidopropionate (R02269, EC 3.5.2.2). Catalysed by dihydropyrimidinase: hydA (EJG51_008865).
(3) 3-Ureidopropionate <=> beta-Alanine. 3-Ureidopropionate + H2O <=> beta-Alanine + CO2 + Ammonia (R00905, EC 3.5.1.6). Catalysed by beta-ureidopropionase: EJG51_003055; beta-ureidopropionase / N-carbamoyl-L-amino-acid hydrolase: EJG51_008870.
(4) New starting compound: Thymine <=> (R)-5,6-Dihydrothymine. (R)-5,6-Dihydrothymine + NAD+ <=> Thymine + NADH + H+ (R11026, EC 1.3.1.1). Catalysed by dihydropyrimidine dehydrogenase (NAD+) subunit PreT: EJG51_008850; dihydropyrimidine dehydrogenase (NAD+) subunit PreA: preA.
(5) (R)-5,6-Dihydrothymine <=> (R)-3-Ureidoisobutyrate. (R)-5,6-Dihydrothymine + H2O <=> (R)-3-Ureidoisobutyrate (R03055, EC 3.5.2.2). Catalysed by dihydropyrimidinase: hydA.
(6) (R)-3-Ureidoisobutyrate <=> (R)-3-Amino-2-methylpropanoate. (R)-3-Ureidoisobutyrate + H2O <=> (R)-3-Amino-2-methylpropanoate + CO2 + Ammonia (R04666, EC 3.5.1.6). Catalysed by beta-ureidopropionase: EJG51_003055; beta-ureidopropionase / N-carbamoyl-L-amino-acid hydrolase: EJG51_008870.

Reaction sequence 15:
(1) Acetyl-CoA + Oxaloacetate <=> Citrate. Reaction R00351 (gltA, prpC), as in step 1 of reaction sequence 4.
(2) Citrate <=> cis-Aconitate. Reaction R01325 (acnB), as in step 2 of reaction sequence 4.
(3) cis-Aconitate <=> Isocitrate. Reaction R01900 (acnB), as in step 2 of reaction sequence 4.
(4) Isocitrate <=> Glyoxylate. Isocitrate <=> Succinate + Glyoxylate (R00479, EC 4.1.3.1). Catalysed by isocitrate/methylisocitrate lyase: aceA, EJG51_010930.
(5) Acetyl-CoA + Glyoxylate <=> (S)-Malate. (S)-Malate + CoA <=> Acetyl-CoA + H2O + Glyoxylate (R00472, EC 2.3.3.9). Catalysed by malate synthase: EJG51_000550.
(6) (S)-Malate <=> Oxaloacetate. Reaction R00342 (EJG51_001775), as in step 10 of reaction sequence 4.

Reaction sequence 16:
(1) L-Aspartate <=> 4-Phospho-L-aspartate. ATP + L-Aspartate <=> ADP + 4-Phospho-L-aspartate (R00480, EC 2.7.2.4). Catalysed by aspartate kinase: EJG51_003745.
(2) 4-Phospho-L-aspartate <=> L-Aspartate 4-semialdehyde. L-Aspartate 4-semialdehyde + Orthophosphate + NADP+ <=> 4-Phospho-L-aspartate + NADPH + H+ (R02291, EC 1.2.1.11). Catalysed by aspartate-semialdehyde dehydrogenase: asd (EJG51_005305).
(3) L-Aspartate 4-semialdehyde <=> L-Homoserine. L-Homoserine + NAD+ <=> L-Aspartate 4-semialdehyde + NADH + H+ (R01773, EC 1.1.1.3). Catalysed by homoserine dehydrogenase: EJG51_000655. Alternatively: L-Homoserine + NADP+ <=> L-Aspartate 4-semialdehyde + NADPH + H+ (R01775, EC 1.1.1.3). Catalysed by homoserine dehydrogenase: EJG51_000655.
(4) L-Homoserine <=> O-Phospho-L-homoserine. ATP + L-Homoserine <=> ADP + O-Phospho-L-homoserine (R01771, EC 2.7.1.39). Catalysed by homoserine kinase type II: EJG51_009260.
(5) O-Phospho-L-homoserine <=> L-Threonine. O-Phospho-L-homoserine + H2O <=> L-Threonine + Orthophosphate (R01466, EC 4.2.3.1). Catalysed by threonine synthase: EJG51_003320.

Reaction sequence 17:
(1) L-Glutamate <=> N-Acetyl-L-glutamate. Acetyl-CoA + L-Glutamate <=> CoA + N-Acetyl-L-glutamate (R00259, EC 2.3.1.1). Catalysed by glutamate N-acetyltransferase / amino-acid N-acetyltransferase: argJ (EJG51_015925); amino-acid N-acetyltransferase: argA (EJG51_000560).
(2) N-Acetyl-L-glutamate <=> N-Acetyl-L-glutamate 5-phosphate. ATP + N-Acetyl-L-glutamate <=> ADP + N-Acetyl-L-glutamate 5-phosphate (R02649, EC 2.7.2.8). Catalysed by acetylglutamate kinase: argB (EJG51_010000).
(3) N-Acetyl-L-glutamate 5-phosphate <=> N-Acetyl-L-glutamate 5-semialdehyde. N-Acetyl-L-glutamate 5-semialdehyde + Orthophosphate + NADP+ <=> N-Acetyl-L-glutamate 5-phosphate + NADPH + H+ (R03443, EC 1.2.1.38). Catalysed by N-acetyl-gamma-glutamyl-phosphate reductase: EJG51_009235.
(4) N-Acetyl-L-glutamate 5-semialdehyde <=> N-Acetylornithine. N-Acetylornithine + 2-Oxoglutarate <=> N-Acetyl-L-glutamate 5-semialdehyde + L-Glutamate (R02283, EC 2.6.1.11). Catalysed by acetylornithine/N-succinyldiaminopimelate aminotransferase: EJG51_018860.
(5) N-Acetylornithine <=> L-Ornithine. N-Acetylornithine + L-Glutamate <=> L-Ornithine + N-Acetyl-L-glutamate (R02282, EC 2.3.1.35). Catalysed by glutamate N-acetyltransferase / amino-acid N-acetyltransferase: argJ.

Reaction sequence 18:
(1) IMP <=> Xanthosine 5'-phosphate. IMP + NAD+ + H2O <=> Xanthosine 5'-phosphate + NADH + H+ (R01130, EC 1.1.1.205). Catalysed by IMP dehydrogenase: guaB (EJG51_001885).
(2) Xanthosine 5'-phosphate <=> GMP. ATP + Xanthosine 5'-phosphate + Ammonia <=> AMP + Diphosphate + GMP (R01230, EC 6.3.5.2). Catalysed by GMP synthase (glutamine-hydrolysing): guaA (EJG51_001895). Alternatively: ATP + Xanthosine 5'-phosphate + L-Glutamine + H2O <=> AMP + Diphosphate + GMP + L-Glutamate (R01231, EC 6.3.5.2). Catalysed by GMP synthase (glutamine-hydrolysing): guaA.
(3) GMP <=> GDP. ATP + GMP <=> ADP + GDP (R00332, EC 2.7.4.8). Catalysed by guanylate kinase: gmk (EJG51_002260).
(4) GDP <=> GTP. ATP + GDP <=> ADP + GTP (R00330, EC 2.7.4.6). Catalysed by nucleoside-diphosphate kinase: ndk (EJG51_004840).

Reaction sequence 19:
(1) UMP <=> UDP. ATP + UMP <=> ADP + UDP (R00158, EC 2.7.4.22). Catalysed by uridylate kinase: EJG51_000755.
(2) UDP <=> UTP. ATP + UDP <=> ADP + UTP (R00156, EC 2.7.4.6). Catalysed by nucleoside-diphosphate kinase: ndk.
(3) UTP <=> CTP. ATP + UTP + Ammonia <=> ADP + Orthophosphate + CTP (R00571, EC 6.3.4.2). Catalysed by CTP synthase: EJG51_002765. Alternatively: ATP + UTP + L-Glutamine + H2O <=> ADP + Orthophosphate + CTP + L-Glutamate (R00573, EC 6.3.4.2). Catalysed by CTP synthase: EJG51_002765.
(4) CTP <=> CDP. ATP + CDP <=> ADP + CTP (R00570, EC 2.7.4.6). Catalysed by nucleoside-diphosphate kinase: ndk.

Reaction sequence 20:
(1) L-Histidine <=> Urocanate. L-Histidine <=> Urocanate + Ammonia (R01168, EC 4.3.1.3). Catalysed by histidine ammonia-lyase: hutH (EJG51_001030), EJG51_011800.
(2) Urocanate <=> 4-Imidazolone-5-propanoate. 4-Imidazolone-5-propanoate <=> Urocanate + H2O (R02914, EC 4.2.1.49). Catalysed by urocanate hydratase: EJG51_001025.
(3) 4-Imidazolone-5-propanoate <=> N-Formimino-L-glutamate. 4-Imidazolone-5-propanoate + H2O <=> N-Formimino-L-glutamate (R02288, EC 3.5.2.7). Catalysed by imidazolonepropionase: EJG51_001040.
(4) N-Formimino-L-glutamate <=> N-Formyl-L-glutamate. N-Formimino-L-glutamate + H2O <=> N-Formyl-L-glutamate + Ammonia (R02286, EC 3.5.3.13). Catalysed by formimidoylglutamate deiminase: EJG51_014145.
(5) N-Formyl-L-glutamate <=> L-Glutamate. N-Formyl-L-glutamate + H2O <=> Formate + L-Glutamate (R00525, EC 3.5.1.68). Catalysed by N-formylglutamate deformylase: hutG (EJG51_014140).

Reaction sequence 21:
(1) D-Fructose 6-phosphate + D-Glyceraldehyde 3-phosphate <=> D-Erythrose 4-phosphate + D-Xylulose 5-phosphate (R01067, EC 2.2.1.1). Catalysed by transketolase: tkt (EJG51_004140).
(2) D-Erythrose 4-phosphate + D-Fructose 6-phosphate <=> Sedoheptulose 7-phosphate + D-Glyceraldehyde 3-phosphate. Sedoheptulose 7-phosphate + D-Glyceraldehyde 3-phosphate <=> D-Erythrose 4-phosphate + D-Fructose 6-phosphate (R08575, EC 2.2.1.2). Catalysed by transaldolase: tal (EJG51_006515).
(3) Sedoheptulose 7-phosphate + D-Glyceraldehyde 3-phosphate <=> D-Ribose 5-phosphate + D-Xylulose 5-phosphate (R01641, EC 2.2.1.1). Catalysed by transketolase: tkt.
(4) D-Xylulose 5-phosphate <=> D-Ribulose 5-phosphate. D-Ribulose 5-phosphate <=> D-Xylulose 5-phosphate (R01529, EC 5.1.3.1). Catalysed by ribulose-phosphate 3-epimerase: rpe (EJG51_014955).
(5) D-Ribulose 5-phosphate <=> D-Ribose 5-phosphate. D-Ribose 5-phosphate <=> D-Ribulose 5-phosphate (R01056, EC 5.3.1.6). Catalysed by ribose 5-phosphate isomerase A: rpiA (EJG51_003755).

Reaction sequence 22:
(1) Pimeloyl-[acyl-carrier protein] <=> 8-Amino-7-oxononanoate. Pimeloyl-[acyl-carrier protein] + L-Alanine <=> 8-Amino-7-oxononanoate + Acyl-carrier protein + CO2 (R10124, EC 2.3.1.47). Catalysed by 8-amino-7-oxononanoate synthase: bioF (EJG51_011390).
(2) New starting compound: Pimeloyl-CoA <=> 8-Amino-7-oxononanoate. Pimeloyl-CoA + L-Alanine <=> 8-Amino-7-oxononanoate + CoA + CO2 (R03210, EC 2.3.1.47). Catalysed by 8-amino-7-oxononanoate synthase: bioF.
(3) 8-Amino-7-oxononanoate <=> 7,8-Diaminononanoate. S-Adenosyl-L-methionine + 8-Amino-7-oxononanoate <=> S-Adenosyl-4-methylthio-2-oxobutanoate + 7,8-Diaminononanoate (R03231, EC 2.6.1.62). Catalysed by adenosylmethionine---8-amino-7-oxononanoate aminotransferase: EJG51_011395.
(4) 7,8-Diaminononanoate <=> Dethiobiotin. ATP + 7,8-Diaminononanoate + CO2 <=> ADP + Orthophosphate + Dethiobiotin (R03182, EC 6.3.3.3). Catalysed by dethiobiotin synthetase: bioD (EJG51_011385).
(5) Dethiobiotin <=> Biotin. Dethiobiotin + Sulfur donor + 2 S-Adenosyl-L-methionine + 2 e- + 2 H+ <=> Biotin + 2 L-Methionine + 2 5'-Deoxyadenosine (R01078, EC 2.8.1.6). Catalysed by biotin synthase: bioB (EJG51_011380).

Reaction sequence 23:
(1) IMP <=> N6-(1,2-Dicarboxyethyl)-AMP. GTP + IMP + L-Aspartate <=> GDP + Orthophosphate + N6-(1,2-Dicarboxyethyl)-AMP (R01135, EC 6.3.4.4). Catalysed by adenylosuccinate synthase: EJG51_004765.
(2) N6-(1,2-Dicarboxyethyl)-AMP <=> AMP. N6-(1,2-Dicarboxyethyl)-AMP <=> Fumarate + AMP (R01083, EC 4.3.2.2). Catalysed by adenylosuccinate lyase: purB (EJG51_015360).
(3) AMP <=> ADP. ATP + AMP <=> 2 ADP (R00127, EC 2.7.4.3). Catalysed by adenylate kinase: adk (EJG51_018675).
(4) ADP <=> ATP. ATP + NDP <=> ADP + Nucleoside triphosphate (R00331, EC 2.7.4.6). Catalysed by nucleoside-diphosphate kinase: ndk.

Reaction sequence 24:
(1) D-Ribulose 5-phosphate <=> D-Arabinose 5-phosphate. D-Arabinose 5-phosphate <=> D-Ribulose 5-phosphate (R01530, EC 5.3.1.13). Catalysed by arabinose-5-phosphate isomerase: EJG51_008650.
(2) D-Arabinose 5-phosphate <=> 3-Deoxy-D-manno-octulosonate 8-phosphate. 3-Deoxy-D-manno-octulosonate 8-phosphate + Orthophosphate <=> Phosphoenolpyruvate + D-Arabinose 5-phosphate + H2O (R03254, EC 2.5.1.55). Catalysed by 2-dehydro-3-deoxyphosphooctonate aldolase (KDO 8-P synthase): kdsA (EJG51_002770).
(3) 3-Deoxy-D-manno-octulosonate 8-phosphate <=> 3-Deoxy-D-manno-octulosonate. 3-Deoxy-D-manno-octulosonate 8-phosphate + H2O <=> 3-Deoxy-D-manno-octulosonate + Orthophosphate (R03350, EC 3.1.3.45). Catalysed by 3-deoxy-D-manno-octulosonate 8-phosphate phosphatase (KDO 8-P phosphatase): EJG51_008655.
(4) 3-Deoxy-D-manno-octulosonate <=> CMP-3-deoxy-D-manno-octulosonate. CTP + 3-Deoxy-D-manno-octulosonate <=> Diphosphate + CMP-3-deoxy-D-manno-octulosonate (R03351, EC 2.7.7.38). Catalysed by 3-deoxy-manno-octulosonate cytidylyltransferase (CMP-KDO synthetase): kdsB (EJG51_018670).

Reaction sequence 25:
(1) 3-Methyl-2-oxobutanoic acid + Acetyl-CoA <=> alpha-Isopropylmalate. alpha-Isopropylmalate + CoA <=> Acetyl-CoA + 3-Methyl-2-oxobutanoic acid + H2O (R01213, EC 2.3.3.13). Catalysed by 2-isopropylmalate synthase: EJG51_005780.
(2) alpha-Isopropylmalate => (2R,3S)-3-Isopropylmalate. alpha-Isopropylmalate <=> 2-Isopropylmaleate + H2O (R03968, EC 4.2.1.33). Catalysed by 3-isopropylmalate/(R)-2-methylmalate dehydratase large subunit: leuC (EJG51_005325); 3-isopropylmalate/(R)-2-methylmalate dehydratase small subunit: leuD (EJG51_005315). Then: (2R,3S)-3-Isopropylmalate <=> 2-Isopropylmaleate + H2O (R04001, EC 4.2.1.33). Catalysed by 3-isopropylmalate/(R)-2-methylmalate dehydratase large subunit: leuC; 3-isopropylmalate/(R)-2-methylmalate dehydratase small subunit: leuD.
(3) (2R,3S)-3-Isopropylmalate <=> 4-Methyl-2-oxopentanoate. (2R,3S)-3-Isopropylmalate + NAD+ <=> (2S)-2-Isopropyl-3-oxosuccinate + NADH + H+ (R04426, EC 1.1.1.85). Catalysed by 3-isopropylmalate dehydrogenase: leuB (EJG51_005310). Then: 4-Methyl-2-oxopentanoate + CO2 <=> (2S)-2-Isopropyl-3-oxosuccinate (R01652). Non-enzymatic.

Reaction sequence 26:
(1) UDP-N-acetyl-alpha-D-glucosamine <=> UDP-N-acetyl-2-amino-2-deoxy-D-glucuronate. UDP-N-acetyl-alpha-D-glucosamine + 2 NAD+ + H2O <=> UDP-N-acetyl-2-amino-2-deoxy-D-glucuronate + 2 NADH + 2 H+ (R00421, EC 1.1.1.136). Catalysed by UDP-N-acetyl-D-glucosamine/UDP-N-acetyl-D-galactosamine dehydrogenase: EJG51_013365.
(2) UDP-N-acetyl-2-amino-2-deoxy-D-glucuronate <=> UDP-N-acetyl-D-galactosaminuronic acid (R08706, EC 5.1.3.45). Catalysed by UDP-N-acetylglucosamine/UDP-N-acetyl-alpha-D-glucosaminouronate 4-epimerase: EJG51_013370.
(3) From the substrate of step 1: UDP-N-acetyl-alpha-D-glucosamine <=> UDP-N-acetyl-D-galactosamine (R00418, EC 5.1.3.7). Catalysed by UDP-N-acetylglucosamine/UDP-N-acetyl-alpha-D-glucosaminouronate 4-epimerase: EJG51_013370.
(4) UDP-N-acetyl-D-galactosamine <=> UDP-N-acetyl-D-galactosaminuronic acid. UDP-N-acetyl-D-galactosamine + 2 NAD+ + H2O <=> UDP-N-acetyl-D-galactosaminuronic acid + 2 NADH + 2 H+ (R06894, EC 1.1.1.-). Catalysed by UDP-N-acetyl-D-glucosamine/UDP-N-acetyl-D-galactosamine dehydrogenase: EJG51_013365.

Reaction sequence 27:
(1) 1,6-Anhydro-N-acetyl-beta-muramate <=> N-Acetylmuramic acid 6-phosphate. ATP + 1,6-Anhydro-N-acetyl-beta-muramate + H2O <=> ADP + N-Acetylmuramic acid 6-phosphate (R12755, EC 2.7.1.170). Catalysed by anhydro-N-acetylmuramic acid kinase: EJG51_015720.
(2) N-Acetylmuramic acid 6-phosphate <=> N-Acetylmuramate. N-Acetylmuramic acid 6-phosphate + H2O <=> N-Acetylmuramate + Orthophosphate (R11785, EC 3.1.3.105). Catalysed by N-acetyl-D-muramate 6-phosphate phosphatase: EJG51_016360.
(3) N-Acetylmuramate <=> N-Acetylmuramic acid alpha-1-phosphate. N-Acetylmuramate + ATP <=> N-Acetylmuramic acid alpha-1-phosphate + ADP (R11024, EC 2.7.1.221). Catalysed by N-acetylmuramate 1-kinase: EJG51_016130.
(4) N-Acetylmuramic acid alpha-1-phosphate <=> UDP-N-acetylmuramate. N-Acetylmuramic acid alpha-1-phosphate + UTP <=> UDP-N-acetylmuramate + Diphosphate (R11025, EC 2.7.7.99). Catalysed by N-acetyl-alpha-D-muramate 1-phosphate uridylyltransferase: EJG51_016125.

Reaction sequence 28:
(1) 3-Phospho-D-glycerate <=> 3-Phosphonooxypyruvate. 3-Phospho-D-glycerate + NAD+ <=> 3-Phosphonooxypyruvate + NADH + H+ (R01513, EC 1.1.1.95). Catalysed by D-3-phosphoglycerate dehydrogenase / 2-oxoglutarate reductase: EJG51_012120.
(2) 3-Phosphonooxypyruvate <=> O-Phospho-L-serine. O-Phospho-L-serine + 2-Oxoglutarate <=> 3-Phosphonooxypyruvate + L-Glutamate (R04173, EC 2.6.1.52). Catalysed by phosphoserine aminotransferase: serC (EJG51_016380).
(3) O-Phospho-L-serine <=> L-Serine. O-Phospho-L-serine + H2O <=> L-Serine + Orthophosphate (R00582, EC 3.1.3.3). Catalysed by phosphoserine phosphatase: serB (EJG51_001200).

Reaction sequence 29:
(1) Chorismate <=> Prephenate (R01715, EC 5.4.99.5). Catalysed by chorismate mutase / prephenate dehydratase: pheA (EJG51_016385).
(2) Prephenate <=> Phenylpyruvate. Prephenate <=> Phenylpyruvate + H2O + CO2 (R01373, EC 4.2.1.51). Catalysed by chorismate mutase / prephenate dehydratase: pheA.
(3) Phenylpyruvate <=> L-Phenylalanine. L-Phenylalanine + 2-Oxoglutarate <=> Phenylpyruvate + L-Glutamate (R00694, EC 2.6.1.57, 2.6.1.9). Catalysed by histidinol-phosphate aminotransferase: EJG51_014710, EJG51_015735; aromatic-amino-acid transaminase: EJG51_000030, EJG51_005815.

Reaction sequence 30:
(1) Chorismate <=> Prephenate. Reaction R01715 (pheA), as in step 1 of reaction sequence 29.
(2) Prephenate <=> 3-(4-Hydroxyphenyl)pyruvate. Prephenate + NAD+ <=> 3-(4-Hydroxyphenyl)pyruvate + CO2 + NADH + H+ (R01728, EC 1.3.1.12). Catalysed by prephenate dehydrogenase: EJG51_016390.
(3) 3-(4-Hydroxyphenyl)pyruvate <=> L-Tyrosine. L-Tyrosine + 2-Oxoglutarate <=> 3-(4-Hydroxyphenyl)pyruvate + L-Glutamate (R00734, EC 2.6.1.57, 2.6.1.9). Catalysed by histidinol-phosphate aminotransferase: EJG51_014710, EJG51_015735; aromatic-amino-acid transaminase: EJG51_000030, EJG51_005815.

Reaction sequence 31:
(1) L-Glutamate <=> L-Glutamyl 5-phosphate. ATP + L-Glutamate <=> ADP + L-Glutamyl 5-phosphate (R00239, EC 2.7.2.11). Catalysed by glutamate 5-kinase: EJG51_016290.
(2) L-Glutamyl 5-phosphate <=> L-Glutamate 5-semialdehyde. L-Glutamate 5-semialdehyde + Orthophosphate + NADP+ <=> L-Glutamyl 5-phosphate + NADPH + H+ (R03313, EC 1.2.1.41). Catalysed by glutamate-5-semialdehyde dehydrogenase: EJG51_017185.
(3) L-Glutamate 5-semialdehyde <=> (S)-1-Pyrroline-5-carboxylate. L-Glutamate 5-semialdehyde <=> (S)-1-Pyrroline-5-carboxylate + H2O (R03314). Non-enzymatic.
(4) (S)-1-Pyrroline-5-carboxylate <=> L-Proline. L-Proline + NADP+ <=> (S)-1-Pyrroline-5-carboxylate + NADPH + H+ (R01251, EC 1.5.1.2). Catalysed by pyrroline-5-carboxylate reductase: EJG51_015835.

Reaction sequence 32:
(1) alpha-D-Glucose <=> alpha-D-Glucose 6-phosphate. Reaction R01786 (EJG51_007175, glk), as in step 1 of reaction sequence 6.
(2) alpha-D-Glucose 6-phosphate <=> D-Glucose 1-phosphate. D-Glucose 1-phosphate <=> alpha-D-Glucose 6-phosphate (R00959, EC 5.4.2.2). Catalysed by phosphomannomutase / phosphoglucomutase: EJG51_016680.
(3) D-Glucose 1-phosphate <=> UDP-glucose. UTP + D-Glucose 1-phosphate <=> Diphosphate + UDP-glucose (R00289, EC 2.7.7.9). Catalysed by UTP---glucose-1-phosphate uridylyltransferase: EJG51_006180.

Reaction sequence 33:
(1) Nitrate <=> Nitrite. Nitrite + Acceptor + H2O <=> Nitrate + Reduced acceptor (R00798, EC 1.7.99.-). Catalysed by nitrate reductase / nitrite oxidoreductase, alpha subunit: EJG51_003730; nitrate reductase / nitrite oxidoreductase, beta subunit: narH (EJG51_003725); assimilatory nitrate reductase catalytic subunit: EJG51_000205; nitrate reductase gamma subunit: narI (EJG51_003715).
(2) Nitrite <=> Ammonia. Ammonia + 3 NAD+ + 2 H2O <=> Nitrite + 3 NADH + 3 H+ (R00787, EC 1.7.1.4). Catalysed by nitrite reductase [NAD(P)H] small subunit: nirD (EJG51_000200); nitrite reductase [NAD(P)H] large subunit: EJG51_000195. Alternatively: Ammonia + 3 NADP+ + 2 H2O <=> Nitrite + 3 NADPH + 3 H+ (R00789, EC 1.7.1.4). Catalysed by nitrite reductase [NAD(P)H] small subunit: nirD; nitrite reductase [NAD(P)H] large subunit: EJG51_000195.

Reaction sequence 34:
(1) Phosphatidate <=> CDP-diacylglycerol. CTP + Phosphatidate <=> Diphosphate + CDP-diacylglycerol (R01799, EC 2.7.7.41). Catalysed by phosphatidate cytidylyltransferase: EJG51_000770.
(2) CDP-diacylglycerol <=> Phosphatidylserine. CDP-diacylglycerol + L-Serine <=> CMP + Phosphatidylserine (R01800, EC 2.7.8.8). Catalysed by CDP-diacylglycerol---serine O-phosphatidyltransferase: pssA (EJG51_003415); CDP-diacylglycerol---serine O-phosphatidyltransferase: pssA (EJG51_005785).
(3) Phosphatidylserine <=> Phosphatidylethanolamine. Phosphatidylserine <=> Phosphatidylethanolamine + CO2 (R02055, EC 4.1.1.65). Catalysed by phosphatidylserine decarboxylase: psd (EJG51_015395).

Reaction sequence 35:
(1) D-Fructose 6-phosphate <=> D-Mannose 6-phosphate. D-Mannose 6-phosphate <=> D-Fructose 6-phosphate (R00772, EC 5.3.1.8). Catalysed by mannose-1-phosphate guanylyltransferase / mannose-6-phosphate isomerase: EJG51_006175.
(2) D-Mannose 6-phosphate <=> D-Mannose 1-phosphate (R01818, EC 5.4.2.8). Catalysed by phosphomannomutase / phosphoglucomutase: EJG51_016680.
(3) D-Mannose 1-phosphate <=> GDP-mannose. GTP + D-Mannose 1-phosphate <=> Diphosphate + GDP-mannose (R00885, EC 2.7.7.13). Catalysed by mannose-1-phosphate guanylyltransferase / mannose-6-phosphate isomerase: EJG51_006175.

Reaction sequence 36:
(1) GDP-mannose <=> GDP-4-dehydro-6-deoxy-D-mannose. GDP-mannose <=> GDP-4-dehydro-6-deoxy-D-mannose + H2O (R00888, EC 4.2.1.47). Catalysed by GDPmannose 4,6-dehydratase: gmd (EJG51_010230).
(2) GDP-4-dehydro-6-deoxy-D-mannose <=> GDP-6-deoxy-D-talose. GDP-6-deoxy-D-talose + NAD+ <=> GDP-4-dehydro-6-deoxy-D-mannose + NADH + H+ (R03396, EC 1.1.1.135). Catalysed by GDP-6-deoxy-D-talose 4-dehydrogenase: EJG51_010235. Alternatively: GDP-6-deoxy-D-talose + NADP+ <=> GDP-4-dehydro-6-deoxy-D-mannose + NADPH + H+ (R03398, EC 1.1.1.135). Catalysed by GDP-6-deoxy-D-talose 4-dehydrogenase: EJG51_010235.

Reaction sequence 37:
(1) L-Serine <=> O-Acetyl-L-serine. L-Serine + Acetyl-CoA <=> O-Acetyl-L-serine + CoA (R00586, EC 2.3.1.30). Catalysed by serine O-acetyltransferase: cysE (EJG51_004735), EJG51_006215, EJG51_006225.
(2) O-Acetyl-L-serine + Hydrogen sulfide <=> L-Cysteine. O-Acetyl-L-serine + Hydrogen sulfide <=> L-Cysteine + Acetate (R00897, EC 2.5.1.47). Catalysed by cysteine synthase: cysK (EJG51_001755).

Reaction sequence 38:
(1) L-Glutamate <=> gamma-L-Glutamyl-L-cysteine. ATP + L-Glutamate + L-Cysteine <=> ADP + Orthophosphate + gamma-L-Glutamyl-L-cysteine (R00894, EC 6.3.2.2). Catalysed by glutamate---cysteine ligase: gshA (EJG51_010350), EJG51_013580.
(2) gamma-L-Glutamyl-L-cysteine <=> Glutathione. ATP + gamma-L-Glutamyl-L-cysteine + Glycine <=> ADP + Orthophosphate + Glutathione (R00497, EC 6.3.2.3). Catalysed by glutathione synthase: gshB (EJG51_010345).

Reaction sequence 39:
(1) L-Proline <=> (S)-1-Pyrroline-5-carboxylate. L-Proline + Quinone <=> (S)-1-Pyrroline-5-carboxylate + Hydroquinone (R01253, EC 1.5.5.2). Catalysed by RHH-type transcriptional regulator, proline utilization regulon repressor / proline dehydrogenase / delta 1-pyrroline-5-carboxylate dehydrogenase: putA (EJG51_012210).
(2) (S)-1-Pyrroline-5-carboxylate <=> L-Glutamate 5-semialdehyde. L-Glutamate 5-semialdehyde <=> (S)-1-Pyrroline-5-carboxylate + H2O (R03314). Non-enzymatic.
(3) L-Glutamate 5-semialdehyde <=> L-Glutamate. L-Glutamate 5-semialdehyde + NADP+ + H2O <=> L-Glutamate + NADPH + H+ (R13148, EC 1.2.1.88). Catalysed by RHH-type transcriptional regulator, proline utilization regulon repressor / proline dehydrogenase / delta 1-pyrroline-5-carboxylate dehydrogenase: putA.

Reaction sequence 40 (genes listed for only part of it):
(1) 5-Phospho-alpha-D-ribose 1-diphosphate + L-Glutamine <=> 5-Phosphoribosylamine. 5-Phosphoribosylamine + Diphosphate + L-Glutamate <=> L-Glutamine + 5-Phospho-alpha-D-ribose 1-diphosphate + H2O (R01072, EC 2.4.2.14). Catalysed by amidophosphoribosyltransferase: purF (EJG51_001385).
(2) 5-Phosphoribosylamine <=> 5'-Phosphoribosylglycinamide. ATP + 5-Phosphoribosylamine + Glycine <=> ADP + Orthophosphate + 5'-Phosphoribosylglycinamide (R04144, EC 6.3.4.13). Catalysed by phosphoribosylamine---glycine ligase: purD (EJG51_007440).
(3) 5'-Phosphoribosylglycinamide <=> 5'-Phosphoribosyl-N-formylglycinamide. 10-Formyltetrahydrofolate + 5'-Phosphoribosylglycinamide <=> Tetrahydrofolate + 5'-Phosphoribosyl-N-formylglycinamide (R04325, EC 2.1.2.2). Catalysed by phosphoribosylglycinamide formyltransferase 1: EJG51_018705. Alternatively: Formate + ATP + 5'-Phosphoribosylglycinamide <=> ADP + Orthophosphate + 5'-Phosphoribosyl-N-formylglycinamide (R06974, EC 6.3.1.21). Catalysed by phosphoribosylglycinamide formyltransferase 2: purT (EJG51_018505).
(4) 5'-Phosphoribosyl-N-formylglycinamide <=> 2-(Formamido)-N1-(5'-phosphoribosyl)acetamidine. Reaction R04463. No gene is listed for this step.
(5) 2-(Formamido)-N1-(5'-phosphoribosyl)acetamidine <=> Aminoimidazole ribotide. ATP + 2-(Formamido)-N1-(5'-phosphoribosyl)acetamidine <=> ADP + Orthophosphate + Aminoimidazole ribotide (R04208, EC 6.3.3.1). Catalysed by phosphoribosylformylglycinamidine cyclo-ligase: purM (EJG51_017380).
(6) Aminoimidazole ribotide <=> 5-Carboxyamino-1-(5-phospho-D-ribosyl)imidazole. ATP + Aminoimidazole ribotide + HCO3- <=> ADP + Orthophosphate + 5-Carboxyamino-1-(5-phospho-D-ribosyl)imidazole (R07404, EC 6.3.4.18). Catalysed by 5-(carboxyamino)imidazole ribonucleotide synthase: EJG51_006385.
(7) 5-Carboxyamino-1-(5-phospho-D-ribosyl)imidazole <=> 1-(5-Phospho-D-ribosyl)-5-amino-4-imidazolecarboxylate (R07405, EC 5.4.99.18). Catalysed by 5-(carboxyamino)imidazole ribonucleotide mutase: purE (EJG51_006390).
(8) 1-(5-Phospho-D-ribosyl)-5-amino-4-imidazolecarboxylate <=> 1-(5'-Phosphoribosyl)-5-amino-4-(N-succinocarboxamide)-imidazole. ATP + 1-(5-Phospho-D-ribosyl)-5-amino-4-imidazolecarboxylate + L-Aspartate <=> ADP + Orthophosphate + 1-(5'-Phosphoribosyl)-5-amino-4-(N-succinocarboxamide)-imidazole (R04591, EC 6.3.2.6). Catalysed by phosphoribosylaminoimidazole-succinocarboxamide synthase: EJG51_006395.
(9) 1-(5'-Phosphoribosyl)-5-amino-4-(N-succinocarboxamide)-imidazole <=> 1-(5'-Phosphoribosyl)-5-amino-4-imidazolecarboxamide. 1-(5'-Phosphoribosyl)-5-amino-4-(N-succinocarboxamide)-imidazole <=> Fumarate + 1-(5'-Phosphoribosyl)-5-amino-4-imidazolecarboxamide (R04559, EC 4.3.2.2). Catalysed by adenylosuccinate lyase: purB.
(10) 1-(5'-Phosphoribosyl)-5-amino-4-imidazolecarboxamide <=> 1-(5'-Phosphoribosyl)-5-formamido-4-imidazolecarboxamide. 10-Formyltetrahydrofolate + 1-(5'-Phosphoribosyl)-5-amino-4-imidazolecarboxamide <=> Tetrahydrofolate + 1-(5'-Phosphoribosyl)-5-formamido-4-imidazolecarboxamide (R04560, EC 2.1.2.3). Catalysed by phosphoribosylaminoimidazolecarboxamide formyltransferase / IMP cyclohydrolase: purH (EJG51_015675).
(11) 1-(5'-Phosphoribosyl)-5-formamido-4-imidazolecarboxamide <=> IMP. IMP + H2O <=> 1-(5'-Phosphoribosyl)-5-formamido-4-imidazolecarboxamide (R01127, EC 3.5.4.10). Catalysed by phosphoribosylaminoimidazolecarboxamide formyltransferase / IMP cyclohydrolase: purH.

Reaction sequence 41:
(1) Pyruvate <=> (S)-2-Acetolactate. (S)-2-Acetolactate + CO2 <=> 2 Pyruvate (R00226, EC 2.2.1.6). Catalysed by acetolactate synthase I/II/III large subunit: EJG51_003870; acetolactate synthase I/III small subunit: ilvN (EJG51_003865).
(2) (S)-2-Acetolactate <=> 3-Hydroxy-3-methyl-2-oxobutanoic acid (R05071, EC 1.1.1.86). Catalysed by ketol-acid reductoisomerase: ilvC (EJG51_003860).
(3) 3-Hydroxy-3-methyl-2-oxobutanoic acid => (R)-2,3-Dihydroxy-3-methylbutanoate. (R)-2,3-Dihydroxy-3-methylbutanoate + NADP+ <=> 3-Hydroxy-3-methyl-2-oxobutanoic acid + NADPH + H+ (R04440, EC 1.1.1.86). Catalysed by ketol-acid reductoisomerase: ilvC.
Alternative to steps 2-3: (S)-2-Acetolactate => (R)-2,3-Dihydroxy-3-methylbutanoate. (R)-2,3-Dihydroxy-3-methylbutanoate + NADP+ <=> (S)-2-Acetolactate + NADPH + H+ (R04439, EC 1.1.1.86). Catalysed by ketol-acid reductoisomerase: ilvC.
(4) (R)-2,3-Dihydroxy-3-methylbutanoate <=> 3-Methyl-2-oxobutanoic acid. (R)-2,3-Dihydroxy-3-methylbutanoate <=> 3-Methyl-2-oxobutanoic acid + H2O (R04441, EC 4.2.1.9). Catalysed by dihydroxy-acid dehydratase: ilvD (EJG51_007395).

Name of this pathway: Metabolic pathways - Neoundibacterium piscinae
KEGG pathway upi01100
